Cardiolipin Biosynthesis CL(16:1(9Z)/22:5(7Z,10Z,13Z,16Z,19Z)/22:5(4Z,7Z,10Z,13Z,16Z)/16:1(9Z)) (SMP0069322, PW070335)

Organism: Mus musculus
Category: Metabolite Pathway / Metabolic
Propagated by homology from SMP0027873

Summary
Cardiolipin (CL) is an important component of the inner mitochondrial membrane where it constitutes about 20% of the total lipid composition. It is essential for the optimal function of numerous enzymes that are involved in mitochondrial energy metabolism (Wikipedia). Cardiolipin biosynthesis occurs mainly in the mitochondria, but there also exists an alternative synthesis route for CDP-diacylglycerol that takes place in the endoplasmic reticulum. This second route may supplement this pathway. All membrane-localized enzymes are coloured dark green in the image. First, dihydroxyacetone phosphate (or glycerone phosphate) from glycolysis is used by the cytosolic enzyme glycerol-3-phosphate dehydrogenase [NAD(+)] to synthesize sn-glycerol 3-phosphate. Second, the mitochondrial outer membrane enzyme glycerol-3-phosphate acyltransferase esterifies an acyl-group to the sn-1 position of sn-glycerol 3-phosphate to form 1-acyl-sn-glycerol 3-phosphate (lysophosphatidic acid or LPA). Third, the enzyme 1-acyl-sn-glycerol-3-phosphate acyltransferase converts LPA into phosphatidic acid (PA or 1,2-diacyl-sn-glycerol 3-phosphate) by esterifying an acyl-group to the sn-2 position of the glycerol backbone. PA is then transferred to the inner mitochondrial membrane to continue cardiolipin synthesis. Fourth, magnesium-dependent phosphatidate cytidylyltransferase catalyzes the conversion of PA into CDP-diacylglycerol. Fifth, CDP-diacylglycerol--glycerol-3-phosphate 3-phosphatidyltransferase synthesizes phosphatidylglycerophosphate (PGP). Sixth, phosphatidylglycerophosphatase and protein-tyrosine phosphatase dephosphorylates PGP to form phosphatidylglycerol (PG). Last, cardiolipin synthase catalyzes the synthesis of cardiolipin by transferring a phosphatidyl group from a second CDP-diacylglycerol to PG. It requires a divalent metal cation cofactor.

Reactions
1. NADH + Dihydroxyacetone phosphate + Hydrogen Ion => NAD + Glycerol 3-phosphate; catalysed by Glycerol-3-phosphate dehydrogenase [NAD(+)], cytoplasmic (Gpd1)
2. Palmitoleyl-CoA + Glycerol 3-phosphate => Coenzyme A + LPA(16:1(9Z)/0:0); catalysed by Glycerol-3-phosphate acyltransferase 1, mitochondrial (Gpam)
3. Clupanodonoyl-CoA + LPA(16:1(9Z)/0:0) => Coenzyme A + PA(16:1(9Z)/22:5(7Z,10Z,13Z,16Z,19Z)); catalysed by 1-acyl-sn-glycerol-3-phosphate acyltransferase epsilon (Agpat5)
4. Transport: PA(16:1(9Z)/22:5(7Z,10Z,13Z,16Z,19Z)) [Mitochondrial Outer Membrane] => PA(16:1(9Z)/22:5(7Z,10Z,13Z,16Z,19Z)) [Mitochondrial Inner Membrane]
5. PA(16:1(9Z)/22:5(7Z,10Z,13Z,16Z,19Z)) + Cytidine triphosphate => Pyrophosphate + CDP-DG(16:1(9Z)/22:5(7Z,10Z,13Z,16Z,19Z)); catalysed by Phosphatidate cytidylyltransferase 2 (Cds2); EC 2.7.7.41
6. Glycerol 3-phosphate + CDP-DG(16:1(9Z)/22:5(7Z,10Z,13Z,16Z,19Z)) => Cytidine monophosphate + PGP(16:1(9Z)/22:5(7Z,10Z,13Z,16Z,19Z)); catalysed by CDP-diacylglycerol--glycerol-3-phosphate 3-phosphatidyltransferase, mitochondrial (Pgs1); EC 2.7.8.5
7. PGP(16:1(9Z)/22:5(7Z,10Z,13Z,16Z,19Z)) + Water => PG(16:1(9Z)/22:5(7Z,10Z,13Z,16Z,19Z)) + Phosphate; catalysed by Phosphatidylglycerophosphatase and protein-tyrosine phosphatase 1 (Ptpmt1)
8. CDP-DG(22:5(4Z,7Z,10Z,13Z,16Z)/16:1(9Z)) + PG(16:1(9Z)/22:5(7Z,10Z,13Z,16Z,19Z)) => Cytidine monophosphate + CL(16:1(9Z)/22:5(7Z,10Z,13Z,16Z,19Z)/22:5(4Z,7Z,10Z,13Z,16Z)/16:1(9Z)); catalysed by Cardiolipin synthase (CMP-forming) (Crls1)

Linked pathways
Glycolysis via Dihydroxyacetone phosphate

Proteins
Glycerol-3-phosphate acyltransferase 1, mitochondrial (Gpam, Q61586); Phosphatidylglycerophosphatase and protein-tyrosine phosphatase 1 (Ptpmt1, Q66GT5); CDP-diacylglycerol--glycerol-3-phosphate 3-phosphatidyltransferase, mitochondrial (Pgs1, Q8BHF7); Phosphatidate cytidylyltransferase 2 (Cds2, Q99L43); 1-acyl-sn-glycerol-3-phosphate acyltransferase epsilon (Agpat5, Q9D1E8); Cardiolipin synthase (CMP-forming) (Crls1, Q80ZM8); Glycerol-3-phosphate dehydrogenase [NAD(+)], cytoplasmic (Gpd1, P13707)

Metabolites
CDP-DG(16:1(9Z)/22:5(7Z,10Z,13Z,16Z,19Z)); CDP-DG(22:5(4Z,7Z,10Z,13Z,16Z)/16:1(9Z)); CL(16:1(9Z)/22:5(7Z,10Z,13Z,16Z,19Z)/22:5(4Z,7Z,10Z,13Z,16Z)/16:1(9Z)); Clupanodonoyl-CoA; Coenzyme A; Cytidine monophosphate; Cytidine triphosphate; Dihydroxyacetone phosphate; Glycerol 3-phosphate; Hydrogen Ion; LPA(16:1(9Z)/0:0); NAD; NADH; PA(16:1(9Z)/22:5(7Z,10Z,13Z,16Z,19Z)); PG(16:1(9Z)/22:5(7Z,10Z,13Z,16Z,19Z)); PGP(16:1(9Z)/22:5(7Z,10Z,13Z,16Z,19Z)); Palmitoleyl-CoA; Phosphate; Pyrophosphate; Water

References
PMID 22409430